Pathway: Lipoic acid metabolism - Streptococcus dysgalactiae subsp. equisimilis GGS_124
KEGG pathway sds00785
Organism: Streptococcus dysgalactiae subsp. equisimilis GGS_124 (Prokaryotes > Bacteria > Bacilli > Streptococcus)
Derived from the reference map by orthology, which does not show that the pathway is active here.
Class: Metabolism > Metabolism of cofactors and vitamins

Pyruvate oxidation, pyruvate => acetyl-CoA (module M00307, complete in this genome)
(1) Pyruvate + Thiamin diphosphate => 2-(alpha-Hydroxyethyl)thiamine diphosphate. Pyruvate + Thiamin diphosphate <=> 2-(alpha-Hydroxyethyl)thiamine diphosphate + CO2 (R00014, EC 1.2.4.1). Catalysed by pyruvate dehydrogenase E1 component subunit alpha: acoA (SDEG_1250); pyruvate dehydrogenase E1 component subunit beta: acoB (SDEG_1249).
(2) 2-(alpha-Hydroxyethyl)thiamine diphosphate + Enzyme N6-(lipoyl)lysine <=> [Dihydrolipoyllysine-residue acetyltransferase] S-acetyldihydrolipoyllysine + Thiamin diphosphate (R03270, EC 1.2.4.1). Catalysed by pyruvate dehydrogenase E1 component subunit alpha: acoA; pyruvate dehydrogenase E1 component subunit beta: acoB.
(3) [Dihydrolipoyllysine-residue acetyltransferase] S-acetyldihydrolipoyllysine => Acetyl-CoA + Enzyme N6-(dihydrolipoyl)lysine. Acetyl-CoA + Enzyme N6-(dihydrolipoyl)lysine <=> CoA + [Dihydrolipoyllysine-residue acetyltransferase] S-acetyldihydrolipoyllysine (R02569, EC 2.3.1.12). Catalysed by pyruvate dehydrogenase E2 component (dihydrolipoyllysine-residue acetyltransferase): acoC (SDEG_1248).
Alternative to steps 1-3: Pyruvate => Acetyl-CoA. Pyruvate + CoA + NAD+ <=> Acetyl-CoA + CO2 + NADH + H+ (R00209, EC 1.2.1.104). Catalysed by pyruvate dehydrogenase E1 component subunit alpha: acoA; pyruvate dehydrogenase E1 component subunit beta: acoB; dihydrolipoyl dehydrogenase: acoL (SDEG_1246); pyruvate dehydrogenase E2 component (dihydrolipoyllysine-residue acetyltransferase): acoC.
(4) Enzyme N6-(dihydrolipoyl)lysine <=> Enzyme N6-(lipoyl)lysine. Enzyme N6-(dihydrolipoyl)lysine + NAD+ <=> Enzyme N6-(lipoyl)lysine + NADH + H+ (R07618, EC 1.8.1.4). Catalysed by dihydrolipoyl dehydrogenase: acoL.

Further reactions
Dihydrolipoylprotein => Enzyme N6-(dihydrolipoyl)lysine. Dihydrolipoylprotein + Lipoyl-carrier protein E2 <=> Glycine cleavage system H + Enzyme N6-(dihydrolipoyl)lysine (R12432, EC 2.3.1.204). Catalysed by lipoyl-[GcvH]:protein N-lipoyltransferase: SDEG_1039.
Dihydrolipoylprotein <=> Lipoylprotein. Dihydrolipoylprotein + NAD+ <=> Lipoylprotein + NADH + H+ (R03815, EC 1.8.1.4). Catalysed by dihydrolipoyl dehydrogenase: acoL.
(R)-Lipoate => Lipoyl-AMP. ATP + (R)-Lipoate <=> Diphosphate + Lipoyl-AMP (R07770, EC 6.3.1.20). Catalysed by lipoate---protein ligase: lplA (SDEG_1034), lplB (SDEG_1243).
Octanoic acid => [Lipoyl-carrier protein E2]-N6-octanoyl-L-lysine. ATP + Octanoic acid + Lipoyl-carrier protein E2 <=> [Lipoyl-carrier protein E2]-N6-octanoyl-L-lysine + AMP + Diphosphate (R12429, EC 6.3.1.20). Catalysed by lipoate---protein ligase: lplA, lplB.
(R)-Lipoate => Lipoylprotein. ATP + (R)-Lipoate + Glycine cleavage system H <=> Lipoylprotein + AMP + Diphosphate (R12433, EC 6.3.1.20). Catalysed by lipoate---protein ligase: lplA, lplB.
Dihydrolipoate => Dihydrolipoyl-AMP. ATP + Dihydrolipoate <=> Dihydrolipoyl-AMP + Diphosphate (R12434). Catalysed by lipoate---protein ligase: lplA, lplB.
(R)-Lipoate => Enzyme N6-(lipoyl)lysine. ATP + (R)-Lipoate + Lipoyl-carrier protein E2 <=> Enzyme N6-(lipoyl)lysine + AMP + Diphosphate (R12449, EC 6.3.1.20). Catalysed by lipoate---protein ligase: lplA, lplB.

Modules complete in this genome
Pyruvate oxidation, pyruvate => acetyl-CoA (M00307)
